curated_model_2017_09_19_14:51:44 (gulermalaria/iPfal17_curation): Sphingolipid metabolism
Organism: an organism or community that the file does not name
5 reactions and 6 genes.
The model file names no subsystems; reactions are grouped by the subsystem or pathway that their identifiers have in BiGG, VMH, KEGG or MetaCyc, so a group may be only a fragment of its pathway.

1. serine C-palmitoyltransferase, EC 2.3.1.50
   H + Palmitoyl CoA n C160CoA + L_Serine -> 3_Dehydrosphinganine + CO2 + Coenzyme_A  (cytoplasm)
   Genes: PF14_0155

2. 3-dehydrosphinganine reductase, EC 1.1.1.102
   3_Dehydrosphinganine + H + Nicotinamide adenine dinucleotide phosphate reduced -> NADP+ + Sphinganine  (cytoplasm)
   Genes: PFD0465c

3. Dihydrosphingosine N-acyltransferase
   LipidCoa + Sphinganine -> Coenzyme_A + dihydroceramide + H  (cytoplasm)
   Genes: PFE0405c or PF14_0034

4. Sphingomyelin phosphodiesterase 3, neutral membrane (neutral sphingomyelinase II)
   H2O + sphingomyelin -> Choline_phosphate + ceramide + H  (cytoplasm)
   Genes: PFL1870c

5. ceramide glucosyltransferase
   ceramide + UDPglucose -> glucocerebroside + H + UDP  (cytoplasm)
   Genes: PF11_0427